A KEGG organism pathway
Organism: Daktulosphaira vitifoliae (grape phylloxera) (Eukaryotes > Animals > Insects > other Insecta) (part 5 of 9)
Projected from a reference pathway through KEGG orthologs, so not all of it need apply to this organism.

Reaction sequence 70 (genes listed for only part of it)
(2) [Lipoyl-carrier protein E2]-N6-octanoyl-L-lysine <=> Enzyme N6-(dihydrolipoyl)lysine. [Lipoyl-carrier protein E2]-N6-octanoyl-L-lysine + [Fe-S] cluster scaffold protein carrying a [4Fe-4S]2+ cluster + 2 S-Adenosyl-L-methionine + 2 Reduced [2Fe-2S] ferredoxin + 8 H+ <=> Enzyme N6-(dihydrolipoyl)lysine + [Fe-S] cluster scaffold protein + 2 Hydrogen sulfide + 4 Fe2+ + 2 L-Methionine + 2 5'-Deoxyadenosine + 2 Oxidized [2Fe-2S] ferredoxin (R12423, EC 2.8.1.8). Catalysed by lipoyl synthase: Las (126894224).
(3) From the substrate of step 1: Octanoyl-[acp] <=> [Glycine cleavage system H]-N6-octanoyl-L-lysine. Reaction R12428. No gene is listed for this step.
(4) [Glycine cleavage system H]-N6-octanoyl-L-lysine <=> Dihydrolipoylprotein. [Glycine cleavage system H]-N6-octanoyl-L-lysine + [Fe-S] cluster scaffold protein carrying a [4Fe-4S]2+ cluster + 2 S-Adenosyl-L-methionine + 2 Reduced [2Fe-2S] ferredoxin + 8 H+ <=> Dihydrolipoylprotein + [Fe-S] cluster scaffold protein + 2 Hydrogen sulfide + 4 Fe2+ + 2 L-Methionine + 2 5'-Deoxyadenosine + 2 Oxidized [2Fe-2S] ferredoxin (R12424, EC 2.8.1.8). Catalysed by lipoyl synthase: Las.

Reaction sequence 71 (genes listed for only part of it)
(1) GTP <=> (8S)-3',8-Cyclo-7,8-dihydroguanosine 5'-triphosphate. GTP + S-Adenosyl-L-methionine + Reduced acceptor <=> (8S)-3',8-Cyclo-7,8-dihydroguanosine 5'-triphosphate + 5'-Deoxyadenosine + L-Methionine + Acceptor (R09394, EC 4.1.99.22). Catalysed by GTP 3',8-cyclase / cyclic pyranopterin monophosphate synthase: Mocs1 (126899733).
(2) (8S)-3',8-Cyclo-7,8-dihydroguanosine 5'-triphosphate <=> Precursor Z. (8S)-3',8-Cyclo-7,8-dihydroguanosine 5'-triphosphate + H2O <=> Precursor Z + Diphosphate (R11372, EC 4.6.1.17). Catalysed by GTP 3',8-cyclase / cyclic pyranopterin monophosphate synthase: Mocs1.
(3) Precursor Z <=> Molybdopterin. Precursor Z + 2 Thiocarboxy-[sulfur-carrier protein] <=> Molybdopterin + 2 Sulfur-carrier protein (R09395, EC 2.8.1.12). Catalysed by molybdopterin synthase catalytic subunit: Mocs2B (126907359).
(4) Molybdopterin <=> Adenylated molybdopterin. Reaction R09726. No gene is listed for this step.
(5) Adenylated molybdopterin <=> Molybdoenzyme molybdenum cofactor. Reaction R09735. No gene is listed for this step.

Reaction sequence 72 (genes listed for only part of it)
(1) (Gal)2 (GlcA)1 (Xyl)1 (Ser)1 <=> (Gal)2 (GalNAc)1 (GlcA)1 (Xyl)1 (Ser)1. Reaction R05929. No gene is listed for this step.
(2) (Gal)2 (GalNAc)1 (GlcA)1 (Xyl)1 (Ser)1 <=> (Gal)2 (GalNAc)1 (GlcA)2 (Xyl)1 (Ser)1. UDP-D-glucuronate + G00158 <=> UDP + G00159 (R05931, EC 2.4.1.226). Catalysed by chondroitin polymerizing factor: Chpf (126903097); chondroitin sulfate synthase: 126893897.
(3) (Gal)2 (GalNAc)1 (GlcA)2 (Xyl)1 (Ser)1 <=> (Gal)2 (GalNAc)2 (GlcA)2 (Xyl)1 (Ser)1. UDP-N-acetyl-D-galactosamine + G00159 <=> UDP + G00160 (R05932, EC 2.4.1.175). Catalysed by chondroitin polymerizing factor: Chpf; chondroitin sulfate synthase: 126893897.

Reaction sequence 73 (genes listed for only part of it)
(1) L-Tryptophan <=> 5-Hydroxy-L-tryptophan. Tetrahydrobiopterin + L-Tryptophan + Oxygen <=> 5-Hydroxy-L-tryptophan + Dihydrobiopterin + H2O (R01814, EC 1.14.16.4). Catalysed by tryptophan 5-monooxygenase: Trhn (126894916).
(2) 5-Hydroxy-L-tryptophan <=> Serotonin. 5-Hydroxy-L-tryptophan <=> Serotonin + CO2 (R02701, EC 4.1.1.28). Catalysed by aromatic-L-amino-acid/L-tryptophan decarboxylase: 126899409, 126905216.
(3) Serotonin <=> N-Acetylserotonin. Reaction R02911. No gene is listed for this step.
(4) N-Acetylserotonin <=> Melatonin. Reaction R03130. No gene is listed for this step.

Reaction sequence 74
(1) (GalNAc)2 (GlcA)1 (S)2 <=> (GalNAc)2 (GlcA)1 (S)1. G12336 + H2O <=> G13043 + Sulfate (R07823, EC 3.1.6.12). Catalysed by arylsulfatase B: 126894771, 126897864, 126901713.
(2) (GalNAc)2 (GlcA)1 (S)1 <=> DWA-2. G13043 + H2O <=> DWA-2 + N-Acetylgalactosamine (R07824, EC 3.2.1.35). Catalysed by hyaluronoglucosaminidase: 126910313.

Reaction sequence 75 (genes listed for only part of it)
(1) Phosphatidate <=> CDP-diacylglycerol. CTP + Phosphatidate <=> Diphosphate + CDP-diacylglycerol (R01799, EC 2.7.7.41). Catalysed by phosphatidate cytidylyltransferase: Cds (126905397).
(2) CDP-diacylglycerol <=> Phosphatidylserine. Reaction R01800. No gene is listed for this step.
(3) Phosphatidylserine <=> Phosphatidylethanolamine. Phosphatidylserine <=> Phosphatidylethanolamine + CO2 (R02055, EC 4.1.1.65). Catalysed by phosphatidylserine decarboxylase: Pisd (126901263).

Reaction sequence 76 (genes listed for only part of it)
(1) 2,22,25-Trideoxyecdysone <=> 2,22-Dideoxyecdysone. Reaction R08133. No gene is listed for this step.
(2) 2,22-Dideoxyecdysone <=> 2-Deoxyecdysone. 2,22-Dideoxyecdysone + Oxygen + 2 Reduced adrenal ferredoxin + 2 H+ <=> 2-Deoxyecdysone + 2 Oxidized adrenal ferredoxin + H2O (R08134, EC 1.14.15.44). Catalysed by 3-dehydro-2,22-dideoxyecdysone 22-hydroxylase: 126906333.
(3) 2-Deoxyecdysone <=> Ecdysone (R08135, EC 1.14.-.-). Catalysed by ecdysteroid 2-hydroxylase: sad (126900622).
(4) Ecdysone <=> 20-Hydroxyecdysone. Ecdysone + Reduced acceptor + Oxygen <=> 20-Hydroxyecdysone + Acceptor + H2O (R02374, EC 1.14.99.22). Catalysed by ecdysone 20-monooxygenase: shd (126902450).

Reaction sequence 77 (genes listed for only part of it)
(1) Lycopene <=> 3,4-Dehydrolycopene. Lycopene + Reduced acceptor + Oxygen <=> 3,4-Dehydrolycopene + Acceptor + H2O (R07518, EC 1.3.99.30). Catalysed by phytoene desaturase (3,4-didehydrolycopene-forming): 126905570.
(2) 3,4-Dehydrolycopene <=> Torulene (R10508, EC 5.5.1.19). Catalysed by 15-cis-phytoene synthase / lycopene beta-cyclase: 126905568.
(3) Torulene <=> 4'-Apo-beta,psi-caroten-4'-al. Reaction R09782. No gene is listed for this step.
(4) 4'-Apo-beta,psi-caroten-4'-al <=> Neurosporaxanthin. Reaction R09783. No gene is listed for this step.

Further reactions
Delta7-Avenasterol <=> 5-Dehydroavenasterol. Delta7-Avenasterol + 2 Ferrocytochrome b5 + Oxygen + 2 H+ <=> 5-Dehydroavenasterol + 2 Ferricytochrome b5 + 2 H2O (R07486, EC 1.14.19.20). Catalysed by Delta7-sterol 5-desaturase: 126910496.
Isofucosterol <=> beta-Sitosterol. Isofucosterol + NADPH + H+ <=> beta-Sitosterol + NADP+ (R07488, EC 1.3.1.-). Catalysed by Delta24-sterol reductase: 126899242.
Episterol <=> 5-Dehydroepisterol. Episterol + 2 Ferrocytochrome b5 + Oxygen + 2 H+ <=> 5-Dehydroepisterol + 2 Ferricytochrome b5 + 2 H2O (R07491, EC 1.14.19.20). Catalysed by Delta7-sterol 5-desaturase: 126910496.
24-Methylenecholesterol <=> Campesterol. 24-Methylenecholesterol + NADPH + H+ <=> Campesterol + NADP+ (R07493, EC 1.3.1.-). Catalysed by Delta24-sterol reductase: 126899242.
4,4-Dimethyl-5alpha-cholesta-8,14,24-trien-3beta-ol <=> 14-Demethyllanosterol. 14-Demethyllanosterol + NADP+ <=> 4,4-Dimethyl-5alpha-cholesta-8,14,24-trien-3beta-ol + NADPH + H+ (R05639, EC 1.3.1.70). Catalysed by Delta14-sterol reductase (lamin-B receptor): 126901980.
Zymosterol <=> 5alpha-Cholest-8-en-3beta-ol. Zymosterol + NADPH + H+ <=> 5alpha-Cholest-8-en-3beta-ol + NADP+ (R07498, EC 1.3.1.72). Catalysed by Delta24-sterol reductase: 126899242.
Lathosterol <=> 7-Dehydrocholesterol. Lathosterol + 2 Ferrocytochrome b5 + Oxygen + 2 H+ <=> 7-Dehydrocholesterol + 2 Ferricytochrome b5 + 2 H2O (R07215, EC 1.14.19.20). Catalysed by Delta7-sterol 5-desaturase: 126910496.
OPC8-CoA <=> trans-2-Enoyl-OPC8-CoA. OPC8-CoA + FAD <=> trans-2-Enoyl-OPC8-CoA + FADH2 (R07888, EC 1.3.3.6). Catalysed by acyl-CoA oxidase: 126907985, 126909700, ACOX1.
OPC6-CoA <=> trans-2-Enoyl-OPC6-CoA. OPC6-CoA + FAD <=> trans-2-Enoyl-OPC6-CoA + FADH2 (R07892, EC 1.3.3.6). Catalysed by acyl-CoA oxidase: 126907985, 126909700, ACOX1.
OPC4-CoA <=> trans-2-Enoyl-OPC4-CoA. OPC4-CoA + FAD <=> trans-2-Enoyl-OPC4-CoA + FADH2 (R07896, EC 1.3.3.6). Catalysed by acyl-CoA oxidase: 126907985, 126909700, ACOX1.
4-Coumarate <=> p-Coumaroyl-CoA. ATP + 4-Coumarate + CoA <=> AMP + Diphosphate + p-Coumaroyl-CoA (R01616, EC 6.2.1.12). Catalysed by 4-coumarate--CoA ligase: 126909526.
Pyruvate <=> Oxaloacetate. ATP + Pyruvate + HCO3- <=> ADP + Orthophosphate + Oxaloacetate (R00344, EC 6.4.1.1). Catalysed by pyruvate carboxylase: PCB (126905389).
Citrate <=> Acetyl-CoA. ATP + Citrate + CoA <=> ADP + Orthophosphate + Acetyl-CoA + Oxaloacetate (R00352, EC 2.3.3.8). Catalysed by ATP citrate (pro-S)-lyase: ATPCL (126895691).
2-Oxoglutarate <=> L-Glutamate. L-Glutamate + NADP+ + H2O <=> 2-Oxoglutarate + Ammonia + NADPH + H+ (R00248, EC 1.4.1.3). Catalysed by glutamate dehydrogenase (NAD(P)+): Gdh (126900324).
D-Erythrose 4-phosphate + Glycerone phosphate <=> Sedoheptulose 1,7-bisphosphate. Sedoheptulose 1,7-bisphosphate <=> Glycerone phosphate + D-Erythrose 4-phosphate (R01829, EC 4.1.2.13). Catalysed by fructose-bisphosphate aldolase, class I: Ald1.
3-Methyl-2-oxobutanoic acid <=> L-Valine. L-Valine + 2-Oxoglutarate <=> 3-Methyl-2-oxobutanoic acid + L-Glutamate (R01214, EC 2.6.1.42). Catalysed by branched-chain amino acid aminotransferase: Bcat.
(S)-3-Methyl-2-oxopentanoic acid <=> L-Isoleucine. L-Isoleucine + 2-Oxoglutarate <=> (S)-3-Methyl-2-oxopentanoic acid + L-Glutamate (R02199, EC 2.6.1.42). Catalysed by branched-chain amino acid aminotransferase: Bcat.
Dolichyl phosphate D-mannose + [Protein]-L-serine <=> (Man)1 (Ser/Thr)1. Dolichyl phosphate D-mannose + [Protein]-L-serine <=> Dolichyl phosphate + G13027 (R07620, EC 2.4.1.109). Catalysed by dolichyl-phosphate-mannose-protein mannosyltransferase: twisted (126897813), rt (126899484).
(GalNAc)1 (GlcNAc)1 (Man)1 (Rib-ol)2 (Xyl)1 (P)3 (Ser/Thr)1 <=> (GalNAc)1 (GlcA)1 (GlcNAc)1 (Man)1 (Rib-ol)2 (Xyl)1 (P)3 (Ser/Thr)1. G13095 + UDP-D-glucuronate <=> G13096 + UDP (R12296, EC 2.4.1.-). Catalysed by beta-1,4-glucuronyltransferase 1: 126894633.
(GalNAc)1 (GlcA)1 (GlcNAc)1 (Man)1 (Rib-ol)2 (Xyl)1 (P)3 (Ser/Thr)1 <=> (GalNAc)1 (GlcA)1 (GlcNAc)1 (Man)1 (Rib-ol)2 (Xyl)2 (P)3 (Ser/Thr)1. G13096 + UDP-D-xylose <=> G13097 + UDP (R12297, EC 2.4.2.-). Catalysed by glycosyltransferase-like protein LARGE: 126902289.
(GalNAc)1 (GlcA)1 (GlcNAc)1 (Man)1 (Rib-ol)2 (Xyl)2 (P)3 (Ser/Thr)1 <=> (GalNAc)1 (GlcA)2 (GlcNAc)1 (Man)1 (Rib-ol)2 (Xyl)2 (P)3 (Ser/Thr)1. G13097 + UDP-D-glucuronate <=> G13098 + UDP (R12298, EC 2.4.1.-). Catalysed by glycosyltransferase-like protein LARGE: 126902289.
D-Glycerate <=> 2-Phospho-D-glycerate. D-Glycerate + ATP <=> 2-Phospho-D-glycerate + ADP (R08572, EC 2.7.1.165). Catalysed by glycerate 2-kinase: 126894844, 126909307.
L-Glutamate <=> L-Glutamyl-tRNA(Glu). tRNA(Glu) + L-Glutamate + ATP <=> L-Glutamyl-tRNA(Glu) + Diphosphate + AMP (R05578, EC 6.1.1.17). Catalysed by glutamyl-tRNA synthetase: GluRS-m (126908026); bifunctional glutamyl/prolyl-tRNA synthetase: GluProRS (126898701).
Malonyl-[acp] methyl ester <=> 3-Ketoglutaryl-[acp] methyl ester. Malonyl-[acp] methyl ester + Malonyl-[acyl-carrier protein] <=> 3-Ketoglutaryl-[acp] methyl ester + CO2 + Acyl-carrier protein (R10115, EC 2.3.1.179). Catalysed by 3-oxoacyl-[acyl-carrier-protein] synthase II: 126902416.
Glutaryl-[acp] methyl ester <=> 3-Ketopimeloyl-[acp] methyl ester. Glutaryl-[acp] methyl ester + Malonyl-[acyl-carrier protein] <=> 3-Ketopimeloyl-[acp] methyl ester + CO2 + Acyl-carrier protein (R10119, EC 2.3.1.179). Catalysed by 3-oxoacyl-[acyl-carrier-protein] synthase II: 126902416.
Uridine <=> alpha-D-Ribose 1-phosphate. Uridine + Orthophosphate <=> Uracil + alpha-D-Ribose 1-phosphate (R01876, EC 2.4.2.3). Catalysed by uridine phosphorylase: 126903992.
Riboflavin <=> FMN. ATP + Riboflavin <=> ADP + FMN (R00549, EC 2.7.1.26). Catalysed by riboflavin kinase: Rfk (126897217).
5-Methoxy-2-methyl-3-(all-trans-polyprenyl)benzene-1,4-diol <=> 3-Demethylubiquinol. 5-Methoxy-2-methyl-3-(all-trans-polyprenyl)benzene-1,4-diol + Reduced acceptor + Oxygen <=> 3-Demethylubiquinol + Acceptor + H2O (R12067, EC 1.14.99.60). Catalysed by 3-demethoxyubiquinol 3-hydroxylase: Coq7.
L-Cystathionine <=> L-Homocysteine. L-Cystathionine + H2O <=> L-Homocysteine + Ammonia + Pyruvate (R01286, EC 4.4.1.13). Catalysed by kynurenine---oxoglutarate transaminase / cysteine-S-conjugate beta-lyase / glutamine---phenylpyruvate transaminase: Kyat (126898524).
(GlcA)2 (GlcN)1 (GlcNAc)1 (S)2 <=> (GlcA)2 (GlcNAc)2 (S)2. Acetyl-CoA + G13037 <=> CoA + G13038 (R07815, EC 2.3.1.78). Catalysed by heparan-alpha-glucosaminide N-acetyltransferase: Hgsnat (126900257).
(GlcA)2 (GlcNAc)1 (S)1 <=> (GlcA)1 (GlcNAc)1 (S)1. G13040 + H2O <=> G09660 + D-Glucuronate (R07818, EC 3.2.1.31). Catalysed by beta-glucuronidase: 126894033, 126901184.
5-Carboxy-2-pentenoyl-CoA <=> (3S)-3-Hydroxyadipyl-CoA. 5-Carboxy-2-pentenoyl-CoA + H2O <=> (3S)-3-Hydroxyadipyl-CoA (R06942, EC 4.2.1.17). Catalysed by enoyl-CoA hydratase: Echs1; enoyl-CoA hydratase / long-chain 3-hydroxyacyl-CoA dehydrogenase: Mtpalpha.
(3S)-3-Hydroxyadipyl-CoA <=> 3-Oxoadipyl-CoA. (3S)-3-Hydroxyadipyl-CoA + NAD+ <=> 3-Oxoadipyl-CoA + NADH + H+ (R06941, EC 1.1.1.35). Catalysed by 3-hydroxyacyl-CoA dehydrogenase: 126894422.
D-Fructose 6-phosphate <=> D-Mannose 6-phosphate. D-Mannose 6-phosphate <=> D-Fructose 6-phosphate (R00772, EC 5.3.1.8). Catalysed by mannose-6-phosphate isomerase: Mpi (126904632).
Oxaloacetate <=> L-Aspartate. L-Aspartate + 2-Oxoglutarate <=> Oxaloacetate + L-Glutamate (R00355, EC 2.6.1.1). Catalysed by aspartate aminotransferase, cytoplasmic: Got1 (126901339); aspartate aminotransferase, mitochondrial: Got2 (126902715).
Pyruvate <=> L-Alanine. L-Alanine + 2-Oxoglutarate <=> Pyruvate + L-Glutamate (R00258, EC 2.6.1.2). Catalysed by alanine transaminase: 126904304.
7,8-Dihydroneopterin 3'-triphosphate <=> 6-Carboxy-5,6,7,8-tetrahydropterin. 7,8-Dihydroneopterin 3'-triphosphate + H2O <=> 6-Carboxy-5,6,7,8-tetrahydropterin + Acetaldehyde + Triphosphate (R09959, EC 4.1.2.50). Catalysed by 6-pyruvoyltetrahydropterin/6-carboxytetrahydropterin synthase: purple.
Acetate <=> Acetyl-CoA. ATP + Acetate + CoA <=> AMP + Diphosphate + Acetyl-CoA (R00235, EC 6.2.1.1). Catalysed by acetyl-CoA synthetase: AcCoAS (126906373).
L-Gulonate <=> L-Gulono-1,4-lactone. L-Gulono-1,4-lactone + H2O <=> L-Gulonate (R02933, EC 3.1.1.17). Catalysed by gluconolactonase: 126901874, 126907538.
2-Oxo-3-hydroxy-4-phosphobutanoate <=> O-Phospho-4-hydroxy-L-threonine. O-Phospho-4-hydroxy-L-threonine + 2-Oxoglutarate <=> 2-Oxo-3-hydroxy-4-phosphobutanoate + L-Glutamate (R05085, EC 2.6.1.52). Catalysed by phosphoserine aminotransferase: 126904419, 126908829.
Pyridoxine phosphate <=> Pyridoxal phosphate. Pyridoxine phosphate + Oxygen <=> Hydrogen peroxide + Pyridoxal phosphate (R00278, EC 1.4.3.5). Catalysed by pyridoxamine 5'-phosphate oxidase: 126898950.
Thiamin monophosphate <=> Thiamine. Thiamin monophosphate + H2O <=> Thiamine + Orthophosphate (R02135, EC 3.1.3.1, 3.1.3.2). Catalysed by alkaline phosphatase: 126896150, 126903522, 126905134, 126905135, 126905136, 126905139, 126907104; low molecular weight phosphotyrosine protein phosphatase: 126897599.
Thiamine <=> Thiamin diphosphate. ATP + Thiamine <=> AMP + Thiamin diphosphate (R00619, EC 2.7.6.2). Catalysed by thiamine pyrophosphokinase: 126904416.
L-Tryptophan <=> Tryptamine. L-Tryptophan <=> Tryptamine + CO2 (R00685, EC 4.1.1.105, 4.1.1.28). Catalysed by aromatic-L-amino-acid/L-tryptophan decarboxylase: 126899409, 126905216.
[Protein]-L-serine + UDP-N-acetyl-D-galactosamine <=> Tn antigen. UDP-N-acetyl-D-galactosamine + [Protein]-L-serine <=> UDP + Tn antigen (R05907, EC 2.4.1.41). Catalysed by polypeptide N-acetylgalactosaminyltransferase: 126894543, 126895128, 126898788, 126901956, Pgant5 (126902073), Pgant7 (126903501), 126903708, 126910296.
Tn antigen <=> Thomsen-Friedenreich antigen. UDP-D-galactose + Tn antigen <=> UDP + Thomsen-Friedenreich antigen (R05908, EC 2.4.1.122). Catalysed by glycoprotein-N-acetylgalactosamine 3-beta-galactosyltransferase: 126907259.
L-Threonine <=> 2-Oxobutanoate. L-Threonine <=> 2-Oxobutanoate + Ammonia (R00996, EC 4.3.1.19). Catalysed by threonine dehydratase: 126900103.
L-Cystathionine <=> L-Cysteine. L-Cystathionine + H2O <=> L-Cysteine + Ammonia + 2-Oxobutanoate (R01001, EC 4.4.1.1). Catalysed by cystathionine gamma-lyase: Cth (126910480).
N-Acetyl-D-mannosamine 6-phosphate <=> N-Acetylneuraminate 9-phosphate. N-Acetylneuraminate 9-phosphate + Orthophosphate <=> N-Acetyl-D-mannosamine 6-phosphate + Phosphoenolpyruvate + H2O (R04435, EC 2.5.1.56, 2.5.1.57). Catalysed by sialic acid synthase: NANS (126896132).
N-Acetylneuraminate <=> CMP-N-acetylneuraminate. CTP + N-Acetylneuraminate <=> Diphosphate + CMP-N-acetylneuraminate (R01117, EC 2.7.7.43). Catalysed by N-acylneuraminate/3-deoxy-D-glycero-D-galacto-nononate cytidylyltransferase: Csas (126905335).
L-Tyrosine <=> Tyramine. L-Tyrosine <=> Tyramine + CO2 (R00736, EC 4.1.1.28). Catalysed by aromatic-L-amino-acid/L-tryptophan decarboxylase: 126899409, 126905216.
Ammonia <=> L-Glutamine. ATP + L-Glutamate + Ammonia <=> ADP + Orthophosphate + L-Glutamine (R00253, EC 6.3.1.2). Catalysed by glutamine synthetase: 126903988.
(2R)-3-Sulfolactate <=> 3-Sulfopyruvate. (2R)-3-Sulfolactate + NAD+ <=> 3-Sulfopyruvate + NADH + H+ (R07136, EC 1.1.1.37). Catalysed by malate dehydrogenase: Mdh1; malate dehydrogenase: Mdh2.
N-Acetylornithine <=> L-Ornithine. N-Acetylornithine + H2O <=> Acetate + L-Ornithine (R00669, EC 3.5.1.14). Catalysed by aminoacylase: 126900288.
L-Tyrosine <=> 3-(4-Hydroxyphenyl)pyruvate. L-Tyrosine + 2-Oxoglutarate <=> 3-(4-Hydroxyphenyl)pyruvate + L-Glutamate (R00734, EC 2.6.1.1). Catalysed by aspartate aminotransferase, cytoplasmic: Got1; aspartate aminotransferase, mitochondrial: Got2.
4-Fumarylacetoacetate <=> Acetoacetate + Fumarate. Acetoacetate + Fumarate <=> 4-Fumarylacetoacetate + H2O (R01364, EC 3.7.1.2). Catalysed by fumarylacetoacetase: 126900405, 126909819.
L-Aspartate <=> beta-Alanine. L-Aspartate <=> beta-Alanine + CO2 (R00489, EC 4.1.1.11, 4.1.1.15). Catalysed by glutamate decarboxylase: Gad1; sulfinoalanine decarboxylase / aspartate 1-decarboxylase: black (126901282).
Acetoacetate <=> (R)-3-Hydroxybutanoate. (R)-3-Hydroxybutanoate + NAD+ <=> Acetoacetate + NADH + H+ (R01361, EC 1.1.1.30). Catalysed by 3-hydroxybutyrate dehydrogenase: 126904036.
L-Serine <=> Pyruvate. L-Serine <=> Pyruvate + Ammonia (R00220, EC 4.3.1.19). Catalysed by threonine dehydratase: 126900103.
Spermine <=> 3-Aminopropanal. Spermine + Oxygen + H2O <=> Spermidine + 3-Aminopropanal + Hydrogen peroxide (R09076, EC 1.5.3.16). Catalysed by spermine oxidase: 126899716.
3-Aminopropanal <=> beta-Alanine. 3-Aminopropanal + NAD+ + H2O <=> beta-Alanine + NADH + H+ (R00904, EC 1.2.1.3, 1.2.1.5). Catalysed by aldehyde dehydrogenase (NAD+): 126901475, 126901476, 126901478, Aldh; aldehyde dehydrogenase (NAD(P)+): Aldh-III (126906265); aldehyde dehydrogenase family 7 member A1: Aldh7A1.
N-Acetyl-alpha-D-galactosamine 1-phosphate <=> UDP-N-acetyl-D-galactosamine. UTP + N-Acetyl-alpha-D-galactosamine 1-phosphate <=> Diphosphate + UDP-N-acetyl-D-galactosamine (R10183, EC 2.7.7.83). Catalysed by UDP-N-acetylglucosamine/UDP-N-acetylgalactosamine diphosphorylase: mmy.
Lycopene <=> gamma-Carotene (R05341, EC 5.5.1.19). Catalysed by 15-cis-phytoene synthase / lycopene beta-cyclase: 126905568.
Androstenedione <=> Testosterone. Testosterone + NAD+ <=> Androstenedione + NADH + H+ (R01836, EC 1.1.1.239). Catalysed by 17beta-estradiol 17-dehydrogenase / 3alpha(17beta)-hydroxysteroid dehydrogenase (NAD+) / 3-oxoacyl-[acyl-carrier protein] reductase alpha subunit: 126906040.
Testosterone <=> Dihydrotestosterone. Dihydrotestosterone + NADP+ <=> Testosterone + NADPH + H+ (R02497, EC 1.3.1.22). Catalysed by 3-oxo-5-alpha-steroid 4-dehydrogenase 3 / polyprenol reductase: 126907808.
N4-Acetylaminobutanal <=> 4-Acetamidobutanoate. N4-Acetylaminobutanal + NAD+ + H2O <=> 4-Acetamidobutanoate + NADH + H+ (R05050, EC 1.2.1.3). Catalysed by aldehyde dehydrogenase (NAD+): 126901475, 126901476, 126901478, Aldh; aldehyde dehydrogenase family 7 member A1: Aldh7A1.
(S)-Malate <=> Pyruvate + CO2. (S)-Malate + NADP+ <=> Pyruvate + CO2 + NADPH + H+ (R00216, EC 1.1.1.40). Catalysed by malate dehydrogenase (oxaloacetate-decarboxylating)(NADP+): 126903216, 126903217.
Sulfate <=> Adenylyl sulfate. ATP + Sulfate <=> Diphosphate + Adenylyl sulfate (R00529, EC 2.7.7.4). Catalysed by 3'-phosphoadenosine 5'-phosphosulfate synthase: Papss (126905509).
Adenylyl sulfate <=> 3'-Phosphoadenylyl sulfate. ATP + Adenylyl sulfate <=> ADP + 3'-Phosphoadenylyl sulfate (R00509, EC 2.7.1.25). Catalysed by 3'-phosphoadenosine 5'-phosphosulfate synthase: Papss.
2,5-Dioxopentanoate <=> 2-Oxoglutarate. 2,5-Dioxopentanoate + NADP+ + H2O <=> 2-Oxoglutarate + NADPH + H+ (R00264, EC 1.2.1.3). Catalysed by aldehyde dehydrogenase (NAD+): 126901475, 126901476, 126901478, Aldh.
GMP <=> Guanosine. GMP + H2O <=> Guanosine + Orthophosphate (R01227, EC 3.1.3.5). Catalysed by 5'-nucleotidase: 126895356, Nt5b; 5'-nucleotidase: 126899937, 126906082, 126907925.
gamma-Carotene <=> beta-Carotene (R03824, EC 5.5.1.19). Catalysed by 15-cis-phytoene synthase / lycopene beta-cyclase: 126905568.
Phenylpyruvate <=> L-Phenylalanine. L-Phenylalanine + 2-Oxoglutarate <=> Phenylpyruvate + L-Glutamate (R00694, EC 2.6.1.1). Catalysed by aspartate aminotransferase, cytoplasmic: Got1; aspartate aminotransferase, mitochondrial: Got2.
Dihydrolipoylprotein <=> Enzyme N6-(dihydrolipoyl)lysine. Dihydrolipoylprotein + Lipoyl-carrier protein E2 <=> Glycine cleavage system H + Enzyme N6-(dihydrolipoyl)lysine (R12432, EC 2.3.1.204). Catalysed by lipoyltransferase 1: Lipt1.
L-Glutamate 5-semialdehyde <=> L-Glutamate. L-Glutamate 5-semialdehyde + NADP+ + H2O <=> L-Glutamate + NADPH + H+ (R13148, EC 1.2.1.88). Catalysed by 1-pyrroline-5-carboxylate dehydrogenase: P5CDh1 (126903326).
D-Mannose 6-phosphate <=> 3-Deoxy-D-glycero-D-galacto-non-2-ulopyranosonate 9-phosphate. Phosphoenolpyruvate + D-Mannose 6-phosphate + H2O <=> 3-Deoxy-D-glycero-D-galacto-non-2-ulopyranosonate 9-phosphate + Orthophosphate (R11439, EC 2.5.1.132). Catalysed by sialic acid synthase: NANS.
3-Deoxy-D-glycero-D-galacto-non-2-ulopyranosonate <=> CMP-3-deoxy-D-glycero-D-galacto-non-2-ulopyranosonate. CTP + 3-Deoxy-D-glycero-D-galacto-non-2-ulopyranosonate <=> Diphosphate + CMP-3-deoxy-D-glycero-D-galacto-non-2-ulopyranosonate (R11441, EC 2.7.7.92). Catalysed by N-acylneuraminate/3-deoxy-D-glycero-D-galacto-nononate cytidylyltransferase: Csas.
UDP-glucuronate <=> UDP-D-xylose. UDP-glucuronate <=> UDP-D-xylose + CO2 (R01384, EC 4.1.1.35). Catalysed by UDP-glucuronate decarboxylase: Uxs (126910477).
myo-Inositol <=> D-Glucuronate. myo-Inositol + Oxygen <=> D-Glucuronate + H2O (R01184, EC 1.13.99.1). Catalysed by inositol oxygenase: 126903199, 126903204.
N-Acetyl-D-glucosamine <=> N-Acetyl-D-glucosamine 6-phosphate. ATP + N-Acetyl-D-glucosamine <=> ADP + N-Acetyl-D-glucosamine 6-phosphate (R01201, EC 2.7.1.59). Catalysed by N-acetylglucosamine kinase: 126901051, 126908840, 126908842.
L-Ornithine <=> Putrescine. L-Ornithine <=> Putrescine + CO2 (R00670, EC 4.1.1.17). Catalysed by ornithine decarboxylase: 126895988, 126901404.
N-Acylsphingosine <=> Glucosylceramide. UDP-glucose + N-Acylsphingosine <=> UDP + Glucosylceramide (R01497, EC 2.4.1.80). Catalysed by ceramide glucosyltransferase: GlcT (126897796).
Betaine aldehyde <=> Betaine. Betaine aldehyde + NAD+ + H2O <=> Betaine + NADH + 2 H+ (R02565, EC 1.2.1.8). Catalysed by aldehyde dehydrogenase family 7 member A1: Aldh7A1.
Betaine aldehyde <=> Betaine. Betaine aldehyde + NADP+ + H2O <=> Betaine + NADPH + 2 H+ (R02566, EC 1.2.1.8). Catalysed by aldehyde dehydrogenase family 7 member A1: Aldh7A1.
Lactosylceramide <=> Globotriaosylceramide. UDP-D-galactose + Lactosylceramide <=> UDP + Globotriaosylceramide (R05960, EC 2.4.1.228). Catalysed by lactosylceramide 4-alpha-galactosyltransferase: 126895964, 126898689, 126909971.
Lc3Cer <=> Paragloboside. UDP-D-galactose + Lc3Cer <=> UDP + Paragloboside (R05977, EC 2.4.1.-). Catalysed by beta-1,4-galactosyltransferase 3: 126908312.
Hexadecanoic acid <=> Palmitoyl-CoA. ATP + Hexadecanoic acid + CoA <=> AMP + Palmitoyl-CoA + Diphosphate (R01280, EC 6.2.1.3). Catalysed by long-chain-fatty-acid---CoA ligase: 126896247, Acsl (126899638); long-chain-fatty-acid---CoA ligase: 126906423.
Ubiquinone + NADH + H+ => Ubiquinol + NAD+. Ubiquinone + NADH + H+ + 4 H+ <=> Ubiquinol + NAD+ + 4 H+ (R11945, EC 7.1.1.2). Catalysed by NADH dehydrogenase (ubiquinone) Fe-S protein 1: ND-75 (126901389); NADH dehydrogenase (ubiquinone) Fe-S protein 2: ND-49 (126902893); NADH dehydrogenase (ubiquinone) Fe-S protein 3: ND-30 (126903994); NADH dehydrogenase (ubiquinone) Fe-S protein 7: 126904403; NADH dehydrogenase (ubiquinone) Fe-S protein 8: ND-23 (126906717); NADH dehydrogenase (ubiquinone) flavoprotein 1: 126905424; NADH dehydrogenase (ubiquinone) flavoprotein 2: ND-24 (126902676).
Ubiquinone + Succinate <=> Ubiquinol + Fumarate (R13223, EC 1.3.5.1). Catalysed by succinate dehydrogenase (ubiquinone) flavoprotein subunit: SdhA; succinate dehydrogenase (ubiquinone) iron-sulfur subunit: 126906923.
D-Ribose 5-phosphate <=> 5-Phospho-alpha-D-ribose 1-diphosphate. ATP + D-Ribose 5-phosphate <=> AMP + 5-Phospho-alpha-D-ribose 1-diphosphate (R01049, EC 2.7.6.1). Catalysed by ribose-phosphate pyrophosphokinase: Prps (126904279).
(Glc)3 (GlcNAc)2 (Man)9 (PP-Dol)1 + Protein asparagine <=> Dolichyl diphosphate + (Glc)3 (GlcNAc)2 (Man)9 (Asn)1. Protein asparagine + G00008 <=> Dolichyl diphosphate + G00009 (R05976, EC 2.4.99.18). Catalysed by dolichyl-diphosphooligosaccharide---protein glycosyltransferase subunit 4: 126905918; dolichyl-diphosphooligosaccharide---protein glycosyltransferase: Stt3A (126904410), Stt3B (126908674); dolichyl-diphosphooligosaccharide---protein glycosyltransferase subunit 1 (ribophorin I): 126907733; dolichyl-diphosphooligosaccharide---protein glycosyltransferase subunit 2 (ribophorin II): OstDelta (126895601); dolichyl-diphosphooligosaccharide---protein glycosyltransferase subunit DAD1/OST2: Dad1 (126903477); dolichyl-diphosphooligosaccharide---protein glycosyltransferase subunit DDOST/WBP1: 126908618, 126908619.
Malonyl-[acyl-carrier protein] + Hexadecanoyl-[acp] <=> 3-Oxostearoyl-[acp]. Hexadecanoyl-[acp] + Malonyl-[acyl-carrier protein] <=> 3-Oxostearoyl-[acp] + Acyl-carrier protein + CO2 (R07762, EC 2.3.1.179, 2.3.1.199). Catalysed by 3-oxoacyl-[acyl-carrier-protein] synthase II: 126902416; elongation of very long chain fatty acids protein 6: Baldspot (126896357).
Tetradecanoyl-[acp] <=> Tetradecanoic acid. Tetradecanoyl-[acp] + H2O <=> Acyl-carrier protein + Tetradecanoic acid (R08159, EC 3.1.2.14). Catalysed by fatty acid synthase, animal type: FASN3, 126900026, 126905892, 126905920, 126905921, 126906167, 126906332, 126906422.
Hexadecanoyl-[acp] <=> Hexadecanoic acid. Hexadecanoyl-[acp] + H2O <=> Acyl-carrier protein + Hexadecanoic acid (R01706, EC 2.3.1.85). Catalysed by fatty acid synthase, animal type: FASN3, 126900026, 126905892, 126905920, 126905921, 126906167, 126906332, 126906422.
Hexadecanoic acid <=> Palmitoyl-CoA. Palmitoyl-CoA + H2O <=> CoA + Hexadecanoic acid (R01274, EC 3.1.2.22). Catalysed by palmitoyl-protein thioesterase: Ppt1 (126895513), Ppt2 (126897384).
Retinol <=> Retinal. Retinol + NAD+ <=> Retinal + NADH + H+ (R02124, EC 1.1.1.1, 1.1.1.105). Catalysed by S-(hydroxymethyl)glutathione dehydrogenase / alcohol dehydrogenase: Fdh (126900354); all-trans-retinol dehydrogenase (NAD+): 126895047, 126905056.
Retinol <=> Retinal. Retinol + NADP+ <=> Retinal + NADPH + H+ (R08379, EC 1.1.1.300). Catalysed by dehydrogenase/reductase SDR family member 4: 126897324; retinol dehydrogenase 12: 126894020, 126900490, 126901872, 126901875.
CoA <=> Acyl-carrier protein. CoA + Apo-[acyl-carrier protein] <=> Adenosine 3',5'-bisphosphate + Acyl-carrier protein (R01625, EC 2.7.8.-). Catalysed by 4'-phosphopantetheinyl transferase: 126907888.
Malonyl-CoA <=> Very-long-chain 3-oxoacyl-CoA. Very-long-chain acyl-CoA + Malonyl-CoA <=> Very-long-chain 3-oxoacyl-CoA + CO2 + CoA (R10825, EC 2.3.1.199). Catalysed by elongation of very long chain fatty acids protein 6: Baldspot; elongation of very long chain fatty acids protein 4: 126893788, 126906221, 126906222; elongation of very long chain fatty acids protein 7: 126894761, 126894764, 126903001, 126903011, 126903012, 126903666.
Acetoacetyl-CoA <=> Acetoacetate. Succinyl-CoA + Acetoacetate <=> Succinate + Acetoacetyl-CoA (R00410, EC 2.8.3.5). Catalysed by 3-oxoacid CoA-transferase: SCOT (126902392).
Cholesterol <=> 7-Dehydrocholesterol. Cholesterol + Oxygen + NADH + H+ <=> 7-Dehydrocholesterol + NAD+ + 2 H2O (R11007, EC 1.14.19.21). Catalysed by cholesterol 7-desaturase: nvd (126895184).
Cholesterol <=> 7-Dehydrocholesterol. Cholesterol + Oxygen + NADPH + H+ <=> 7-Dehydrocholesterol + NADP+ + 2 H2O (R11008, EC 1.14.19.21). Catalysed by cholesterol 7-desaturase: nvd.

This pathway is Metabolic pathways - Daktulosphaira vitifoliae (grape phylloxera).
KEGG pathway dvt01100
